filtered-Reactions.tbl (DriesClose/Validation-PaRMMoSaHN): trehalose degradation I (low osmolarity)
Organism: an organism or community that the file does not name
5 reactions and 3 genes.

reaction | equation | compartment | EC | gene rule | PMID
rxn00606_c0: alpha,alpha-Trehalose-6-phosphate phosphoglucohydrolase | H2O + Trehalose 6-phosphate -> D-Glucose + D-glucose-6-phosphate | cytosol | 3.2.1.93 | BPNJPA_01000 | -
rxn00216_c0: ATP:D-glucose 6-phosphotransferase | D-Glucose + ATP -> H+ + ADP + D-glucose-6-phosphate | cytosol | 2.7.1.1, 2.7.1.2 | BPNJPA_02350 or BPNJPA_04840 | -
rxn15074_c0: R06113 | H2O + Trehalose 6-phosphate -> beta-D-Glucose + beta-D-Glucose 6-phosphate | cytosol | 3.2.1.93 | BPNJPA_01000 | -
rxn01169_c0: ATP:beta-D-glucose 6-phosphotransferase | beta-D-Glucose + ATP -> H+ + ADP + beta-D-Glucose 6-phosphate | cytosol | 2.7.1.1, 2.7.1.2 | BPNJPA_02350 or BPNJPA_04840 | -
rxn15249_c0: ATP:alpha-D-glucose 6-phosphotransferase | ATP + ALPHA-D-GLUCOSE -> H+ + ADP + 6-O-phosphonato-alpha-D-glucopyranose | cytosol | 2.7.1.1, 2.7.1.2 | BPNJPA_02350 or BPNJPA_04840 | -